# Cardiolipin Biosynthesis CL(18:2(9Z,12Z)/18:0/22:6(4Z,7Z,10Z,13Z,16Z,19Z)/18:2(9Z,12Z)) (SMP0029333, PW030210)

Organism: Homo sapiens
Category: Metabolite Pathway / Metabolic

## Description
Cardiolipin (CL) is an important component of the inner mitochondrial membrane where it constitutes about 20% of the total lipid composition. It is essential for the optimal function of numerous enzymes that are involved in mitochondrial energy metabolism. (Wikipedia) Cardiolipin biosynthesis occurs mainly in the mitochondria, but there also exists an alternative synthesis route for CDP-diacylglycerol that takes place in the endoplasmic reticulum. This second route may supplement this pathway. All membrane-localized enzymes are coloured dark green in the image. First, dihydroxyacetone phosphate (or glycerone phosphate) from glycolysis is used by the cytosolic enzyme glycerol-3-phosphate dehydrogenase [NAD(+)] to synthesize sn-glycerol 3-phosphate. Second, the mitochondrial outer membrane enzyme glycerol-3-phosphate acyltransferase esterifies an acyl-group to the sn-1 position of sn-glycerol 3-phosphate to form 1-acyl-sn-glycerol 3-phosphate (lysophosphatidic acid or LPA). Third, the enzyme 1-acyl-sn-glycerol-3-phosphate acyltransferase converts LPA into phosphatidic acid (PA or 1,2-diacyl-sn-glycerol 3-phosphate) by esterifying an acyl-group to the sn-2 position of the glycerol backbone. PA is then transferred to the inner mitochondrial membrane to continue cardiolipin synthesis. Fourth, magnesium-dependent phosphatidate cytidylyltransferase catalyzes the conversion of PA into CDP-diacylglycerol. Fifth, CDP-diacylglycerol--glycerol-3-phosphate 3-phosphatidyltransferase synthesizes phosphatidylglycerophosphate (PGP). Sixth, phosphatidylglycerophosphatase and protein-tyrosine phosphatase dephosphorylates PGP to form phosphatidylglycerol (PG). Last, cardiolipin synthase catalyzes the synthesis of cardiolipin by transferring a phosphatidyl group from a second CDP-diacylglycerol to PG. It requires a divalent metal cation cofactor.

## Reactions and transport
1. NADH + Dihydroxyacetone phosphate + Hydrogen Ion => NAD + Glycerol 3-phosphate; catalysed by Glycerol-3-phosphate dehydrogenase [NAD(+)], cytoplasmic (GPD1)
2. Linoleoyl-CoA + Glycerol 3-phosphate => Coenzyme A + LPA(18:2(9Z,12Z)/0:0); catalysed by Glycerol-3-phosphate acyltransferase 1, mitochondrial (GPAM)
3. Stearoyl-CoA + LPA(18:2(9Z,12Z)/0:0) => Coenzyme A + PA(18:2(9Z,12Z)/18:0); catalysed by 1-acyl-sn-glycerol-3-phosphate acyltransferase epsilon (AGPAT5)
4. Cytidine triphosphate + PA(18:2(9Z,12Z)/18:0) => CDP-DG(18:2(9Z,12Z)/18:0) + Pyrophosphate; catalysed by Phosphatidate cytidylyltransferase 2 (CDS2); EC 2.7.7.41
5. CDP-DG(18:2(9Z,12Z)/18:0) + Glycerol 3-phosphate => Cytidine monophosphate + PGP(18:2(9Z,12Z)/18:0); catalysed by CDP-diacylglycerol--glycerol-3-phosphate 3-phosphatidyltransferase, mitochondrial (PGS1); EC 2.7.8.5
6. Water + PGP(18:2(9Z,12Z)/18:0) => PG(18:2(9Z,12Z)/18:0) + Phosphate; catalysed by Phosphatidylglycerophosphatase and protein-tyrosine phosphatase 1 (PTPMT1)
7. PG(18:2(9Z,12Z)/18:0) + CDP-DG(22:6(4Z,7Z,10Z,13Z,16Z,19Z)/18:2(9Z,12Z)) => Cytidine monophosphate + CL(18:2(9Z,12Z)/18:0/22:6(4Z,7Z,10Z,13Z,16Z,19Z)/18:2(9Z,12Z)); catalysed by Cardiolipin synthase (CRLS1)

## Linked pathways
Glycolysis via Dihydroxyacetone phosphate

## Proteins
Phosphatidate cytidylyltransferase 2 (CDS2, O95674); Cardiolipin synthase (CRLS1, Q9UJA2); CDP-diacylglycerol--glycerol-3-phosphate 3-phosphatidyltransferase, mitochondrial (PGS1, Q32NB8); Glycerol-3-phosphate acyltransferase 1, mitochondrial (GPAM, Q9HCL2); Glycerol-3-phosphate dehydrogenase [NAD(+)], cytoplasmic (GPD1, P21695); Phosphatidylglycerophosphatase and protein-tyrosine phosphatase 1 (PTPMT1, Q8WUK0); 1-acyl-sn-glycerol-3-phosphate acyltransferase epsilon (AGPAT5, Q9NUQ2)

## Metabolites
CDP-DG(18:2(9Z,12Z)/18:0); CDP-DG(22:6(4Z,7Z,10Z,13Z,16Z,19Z)/18:2(9Z,12Z)); CL(18:2(9Z,12Z)/18:0/22:6(4Z,7Z,10Z,13Z,16Z,19Z)/18:2(9Z,12Z)); Coenzyme A; Cytidine monophosphate; Cytidine triphosphate; Dihydroxyacetone phosphate; Glycerol 3-phosphate; Hydrogen Ion; LPA(18:2(9Z,12Z)/0:0); Linoleoyl-CoA; NAD; NADH; PA(18:2(9Z,12Z)/18:0); PG(18:2(9Z,12Z)/18:0); PGP(18:2(9Z,12Z)/18:0); Phosphate; Pyrophosphate; Stearoyl-CoA; Water

## References
PMID 16678169, PMID 21173190, PMID 22409430, PMID 18238778, PMID 16460752, PMID 24549054, PMID 7772607, PMID 14702039, PMID 17974005